One carbon pool by folate in Parvimonas micra (metagenomic species pangenome msp_1234)
Subsystem of Gut microbiome atlas model msp_1234, a genome-scale metabolic model of Parvimonas micra (metagenomic species pangenome msp_1234). It holds 15 reactions.
The model file names no subsystems; reactions are grouped by the subsystem or pathway that their identifiers have in BiGG, VMH, KEGG or MetaCyc, so a group may be only a fragment of its pathway.

- NADH + H+ + Dihydrofolate → NAD + Tetrahydrofolate in the cytosol. 5,6,7,8-Tetrahydrofolate:NAD+ oxidoreductase (EC 1.5.1.3), no gene assigned.
- ATP + Formate + Tetrahydrofolate → ADP + Phosphate + 10-Formyltetrahydrofolate in the cytosol. Formate:tetrahydrofolate ligase (ADP-forming) (EC 3.5.4.9, 6.3.4.3), no gene assigned.
- H2O + 5-10-Methenyltetrahydrofolate ⇌ H+ + 10-Formyltetrahydrofolate in the cytosol. 5,10-Methenyltetrahydrofolate 5-hydrolase(decyclizing) (EC 3.5.4.9, 6.3.4.3), no gene assigned.
- 2 NADP + Tetrahydrofolate → 2 NADPH + 2 H+ + Folate in the cytosol. dihydrofolate reductase (EC 1.5.1.3), no gene assigned.
- 2 NAD + Tetrahydrofolate ⇌ 2 NADH + 2 H+ + Folate in the cytosol. 5,6,7,8-Tetrahydrofolate:NAD+ oxidoreductase (EC 1.5.1.3), no gene assigned.
- NADPH + H+ + Dihydrofolate → NADP + Tetrahydrofolate in the cytosol. 5,6,7,8-Tetrahydrofolate:NADP+ oxidoreductase (EC 1.5.1.3), no gene assigned.
- NADP + 5-10-Methylenetetrahydrofolate ⇌ NADPH + 5-10-Methenyltetrahydrofolate in the cytosol. 5,10-methylenetetrahydrofolate:NADP+ oxidoreductase (EC 1.5.1.5), no gene assigned.
- H2O + 5-10-Methenyltetrahydrofolate ⇌ H+ + 5-Formyltetrahydrofolate in the cytosol. S-Aminomethyldihydrolipoylprotein:(6S)-tetrahydrofolate (EC 2.1.2.10), no gene assigned.
- ATP + 5-Formyltetrahydrofolate → ADP + Phosphate + 5-10-Methenyltetrahydrofolate in the cytosol. 5-Formyltetrahydrofolate cyclo-ligase (ADP-forming) (EC 6.3.3.2), no gene assigned.
- H2O + 5-10-Methenyltetrahydrofolate + GAR → 2 H+ + Tetrahydrofolate + N-Formyl-GAR in the cytosol. rxn03005 (EC 2.1.2.2), no gene assigned.
- L-Glutamate + 5-Formyltetrahydrofolate → H+ + Tetrahydrofolate + N-Formyl-L-glutamate in the cytosol. 5-Formyltetrahydrofolate:L-glutamate N-formiminotransferase (EC 2.1.2.5), no gene assigned.
- NAD + Dihydrofolate → NADH + H+ + Folate in the cytosol. Dihydrofolate:NAD+ oxidoreductase (EC 1.5.1.3), no gene assigned.
- NADP + Dihydrofolate → NADPH + H+ + Folate in the cytosol. Dihydrofolate:NADP+ oxidoreductase (EC 1.5.1.3), no gene assigned.
- 2 H+ + 5-Formiminotetrahydrofolate → NH3 + 5-10-Methenyltetrahydrofolate in the cytosol. 5-Formiminotetrahydrofolate ammonia-lyase (cyclizing) (EC 4.3.1.4), no gene assigned.
- NADH + H+ + 5-10-Methylenetetrahydrofolate → NAD + 5-Methyltetrahydrofolate in the cytosol. 5-methyltetrahydrofolate:NAD+ oxidoreductase (EC 1.5.1.20), no gene assigned.